De Novo Triacylglycerol Biosynthesis TG(18:3(9Z,12Z,15Z)/20:0/22:0) (SMP0067118, PW068128)

Organism: Mus musculus
Category: Metabolite Pathway / Metabolic

Description:
A triglyceride (TG, triacylglycerol, TAG, or triacylglyceride) is an ester derived from glycerol and three fatty acids. Triglycerides are the main constituents of body fat in humans and other animals, as well as vegetable fat. They are also present in the blood to enable the bidirectional transference of adipose fat and blood glucose from the liver, and are a major component of human skin oils (Wikipedia). De novo biosynthesis of triglycerides is also known as the phosphatidic acid pathway, and it is mainly associated with the liver and adipose tissue. All membrane-localized enzymes are coloured dark green in the image. First, dihydroxyacetone phosphate (or glycerone phosphate) from glycolysis is used by the cytosolic enzyme glycerol-3-phosphate dehydrogenase [NAD(+)] to synthesize sn-glycerol 3-phosphate. Second, the mitochondrial outer membrane enzyme glycerol-3-phosphate acyltransferase esterifies an acyl-group to the sn-1 position of sn-glycerol 3-phosphate to form 1-acyl-sn-glycerol 3-phosphate (lysophosphatidic acid or LPA). The next three steps are localized to the endoplasmic reticulum membrane. The enzyme 1-acyl-sn-glycerol-3-phosphate acyltransferase converts LPA into phosphatidic acid (1,2-diacyl-sn-glycerol 3-phosphate) by esterifying an acyl-group to the sn-2 position of the glycerol backbone. Next, magnesium-dependent phosphatidate phosphatase catalyzes the conversion of phosphatidic acid into diacylglycerol. Last, the enzyme diacylglycerol O-acyltransferase synthesizes triacylglycerol from diacylglycerol and a fatty acyl-CoA.

Proteins:
Diacylglycerol O-acyltransferase 1 (Dgat1, Q9Z2A7); Glycerol-3-phosphate acyltransferase 1, mitochondrial (Gpam, Q61586); Phosphatidate phosphatase LPIN1 (Lpin1, Q91ZP3); 1-acyl-sn-glycerol-3-phosphate acyltransferase beta (Agpat2, Q8K3K7); Glycerol-3-phosphate dehydrogenase [NAD(+)], cytoplasmic (Gpd1, P13707)

Metabolites:
Coenzyme A; DG(18:3(9Z,12Z,15Z)/20:0/0:0); Dihydroxyacetone phosphate; Docosanoyl-CoA; Eicosanoyl-CoA; Glycerol 3-phosphate; Hydrogen Ion; LPA(18:3(9Z,12Z,15Z)/0:0); NAD; NADH; PA(18:3(9Z,12Z,15Z)/20:0); Phosphate; TG(18:3(9Z,12Z,15Z)/20:0/22:0); Water; alpha-Linolenoyl-CoA

Reactions and transport:
1. NADH + Dihydroxyacetone phosphate + Hydrogen Ion => NAD + Glycerol 3-phosphate; catalysed by Glycerol-3-phosphate dehydrogenase [NAD(+)], cytoplasmic (Gpd1)
2. alpha-Linolenoyl-CoA + Glycerol 3-phosphate => Coenzyme A + LPA(18:3(9Z,12Z,15Z)/0:0); catalysed by Glycerol-3-phosphate acyltransferase 1, mitochondrial (Gpam)
3. Transport: LPA(18:3(9Z,12Z,15Z)/0:0) [Mitochondrial Outer Membrane] => LPA(18:3(9Z,12Z,15Z)/0:0) [Endoplasmic Reticulum Membrane]
4. Eicosanoyl-CoA + LPA(18:3(9Z,12Z,15Z)/0:0) => Coenzyme A + PA(18:3(9Z,12Z,15Z)/20:0); catalysed by 1-acyl-sn-glycerol-3-phosphate acyltransferase beta (Agpat2)
5. Water + PA(18:3(9Z,12Z,15Z)/20:0) => DG(18:3(9Z,12Z,15Z)/20:0/0:0) + Phosphate; catalysed by Phosphatidate phosphatase LPIN1 (Lpin1)
6. DG(18:3(9Z,12Z,15Z)/20:0/0:0) + Docosanoyl-CoA => Coenzyme A + TG(18:3(9Z,12Z,15Z)/20:0/22:0); catalysed by Diacylglycerol O-acyltransferase 1 (Dgat1)

Linked pathways:
Glycolysis via Dihydroxyacetone phosphate

References:
PMID 8944226, PMID 3027100, PMID 3755721, PMID 3015943, PMID 11792863, PMID 11138012, PMID 16141072